AGORA2 Streptococcus mutans SA38: Citric acid cycle
Organism: Streptococcus mutans SA38
7 reactions and 10 genes.

1. aconitase (half-reaction A, Citrate hydro-lyase) (ACONTa), EC 4.2.1.3
   Citrate <=> cis-Aconitate + Water  (cytosol)
   Genes: (SMU103_RS08930 or WP_002265419.1) and unknown gene
   MetaNetX MNXR443

2. aconitase (half-reaction B, Isocitrate hydro-lyase) (ACONTb), EC 4.2.1.3
   cis-Aconitate + Water <=> Isocitrate  (cytosol)
   Genes: (WP_002265419.1 or SMU103_RS08930) and unknown gene
   MetaNetX MNXR30609

3. Isocitrate Dehydrogenase (NADP) (ICDHy), EC 1.1.1.42
   Isocitrate + Nicotinamide adenine dinucleotide phosphate => 2-Oxoglutarate + Carbon dioxide + Nicotinamide adenine dinucleotide phosphate - reduced  (cytosol)
   Genes: 857104.3.53_7.peg

4. Citrate Lyase (CITL), EC 4.1.3.6
   Citrate => Acetate + Oxaloacetate  (cytosol)
   Genes: SMU103_RS00335 or SMU103_RS00330 or SMU103_RS00340
   Rhea 10763; KEGG R00362; MetaNetX MNXR96731

5. ITP oxaloacetate carboxy lyase adding ITP phosphoenolpyruvate forming, irreversible (OAACLi)
   ITP(3-) + Oxaloacetate => Carbon dioxide + IDP(3-) + Phosphoenolpyruvate  (cytosol)
   Genes: SMU103_RS04655 or coaC

6. Oxaloacetate synthase, reversible (OAASr), EC 2.3.3.1, 2.3.3.3, 4.1.3.7
   Citrate + Coenzyme A + proton <=> Acetyl-CoA + Water + Oxaloacetate  (cytosol)
   Genes: 857104.3.52.peg
   MetaNetX MNXR1298

7. phosphoenolpyruvate carboxykinase (PPCK), EC 4.1.1.49
   ATP + Oxaloacetate => ADP + Carbon dioxide + Phosphoenolpyruvate  (cytosol)
   Genes: SMU103_RS00610